Lactobacillus plantarum strain Nizo2485 (Tjmoutinho/Lactobacillus): Phenylalanine metabolism
Organism: Lactiplantibacillus plantarum
3 reactions and 4 genes.
The model file names no subsystems; reactions are grouped by the subsystem or pathway that their identifiers have in BiGG, VMH, KEGG or MetaCyc, so a group may be only a fragment of its pathway.

1. 2-phenylacetamide amidohydrolase, EC 3.5.1.4
   H2O + H+ + 2-Phenylacetamide <=> NH3 + PACT  (cytosol)
   Genes: 1590_._204_._peg_._711

2. acetaldehyde:NAD+ oxidoreductase (CoA-acetylating), EC 1.2.1.10
   NAD + CoA + Acetaldehyde <=> NADH + Acetyl-CoA + H+  (cytosol)
   Genes: 1590_._204_._peg_._1080 or 1590_._204_._peg_._1650

3. L-Phenylalanine:2-oxoglutarate aminotransferase, EC 2.6.1.1, 2.6.1.5, 2.6.1.57
   2-Oxoglutarate + L-Phenylalanine <=> L-Glutamate + Phenylpyruvate  (cytosol)
   Genes: 1590_._204_._peg_._3081